One subsystem of 40041.89 (emmamglass/PATHGENN), a genome-scale metabolic model of Streptococcus equi subsp. zooepidemicus: 3 reactions and 2 genes.
The model file names no subsystems; reactions are grouped by the subsystem or pathway that their identifiers have in BiGG, VMH, KEGG or MetaCyc, so a group may be only a fragment of its pathway.
Gene identifiers with a prefix, such as sez:Sez_1217, appear to be sequence matches in KEGG and can belong to other species.

- (R)-Lipoic acid + ATP -> PPi + Lipoyl-AMP in the cytosol. ATP:lipoate adenylyltransferase (EC 2.7.7.63), encoded by sez:Sez_1217.
- Lipoyl-AMP + Apoprotein <-> Protein N6-(lipoyl)lysine + AMP + 2 H+ in the cytosol. rxn07585 (EC 2.7.7.63), encoded by sez:Sez_1217.
- Apoprotein + Octanoyl-ACP <-> Protein N6-(octanoyl)lysine + H+ + ACP in the cytosol. octanoyl-[acp]:protein N6-octanoyltransferase (EC 2.3.1.181), encoded by ccx:COCOR_03729.

Subsystem: Lipoic acid metabolism